# Cardiolipin Biosynthesis CL(16:1(9Z)/22:6(4Z,7Z,10Z,13Z,16Z,19Z)/14:0/22:5(4Z,7Z,10Z,13Z,16Z)) (SMP0289050)

Organism: Mus musculus
Category: Metabolite Pathway / Metabolic

## Description
Cardiolipin (CL) is an important component of the inner mitochondrial membrane where it constitutes about 20% of the total lipid composition. It is essential for the optimal function of numerous enzymes that are involved in mitochondrial energy metabolism (Wikipedia). Cardiolipin biosynthesis occurs mainly in the mitochondria, but there also exists an alternative synthesis route for CDP-diacylglycerol that takes place in the endoplasmic reticulum. This second route may supplement this pathway. All membrane-localized enzymes are coloured dark green in the image. First, dihydroxyacetone phosphate (or glycerone phosphate) from glycolysis is used by the cytosolic enzyme glycerol-3-phosphate dehydrogenase [NAD(+)] to synthesize sn-glycerol 3-phosphate. Second, the mitochondrial outer membrane enzyme glycerol-3-phosphate acyltransferase esterifies an acyl-group to the sn-1 position of sn-glycerol 3-phosphate to form 1-acyl-sn-glycerol 3-phosphate (lysophosphatidic acid or LPA). Third, the enzyme 1-acyl-sn-glycerol-3-phosphate acyltransferase converts LPA into phosphatidic acid (PA or 1,2-diacyl-sn-glycerol 3-phosphate) by esterifying an acyl-group to the sn-2 position of the glycerol backbone. PA is then transferred to the inner mitochondrial membrane to continue cardiolipin synthesis. Fourth, magnesium-dependent phosphatidate cytidylyltransferase catalyzes the conversion of PA into CDP-diacylglycerol. Fifth, CDP-diacylglycerol--glycerol-3-phosphate 3-phosphatidyltransferase synthesizes phosphatidylglycerophosphate (PGP). Sixth, phosphatidylglycerophosphatase and protein-tyrosine phosphatase dephosphorylates PGP to form phosphatidylglycerol (PG). Last, cardiolipin synthase catalyzes the synthesis of cardiolipin by transferring a phosphatidyl group from a second CDP-diacylglycerol to PG. It requires a divalent metal cation cofactor.

## References
PMID 3027100, PMID 3755721, PMID 3015943, PMID 1721057, PMID 16682971, PMID 16141072